One subsystem of AGORA2 Streptococcus mutans KK21, a genome-scale metabolic model of Streptococcus mutans KK21, version 2.01: 5 reactions and 9 genes.

reaction | equation | compartment | EC | gene rule | PMID
acetolactate decarboxylase | (S)-2-Acetolactate + H+ => (R)-Acetoin + CO2 | cytosol | 4.1.1.5 | budA or D817_RS03240 | -
acetoin dehydrogenase complex | (R)-Acetoin + CoA + NAD+ <=> Acetaldehyde + Acetyl-CoA + H+ + NADH | cytosol | 2.3.1.190 | D817_RS09115 and D817_RS09110 and D817_RS09125 and D817_RS09120 | -
R R butanediol dehydrogenase | R R 2 3 Butanediol + NAD+ <=> (R)-Acetoin + H+ + NADH | cytosol | 1.1.1.4 | D817_RS03745 | -
acyl-CoA dehydrogenase (butanoyl-CoA) | crotonoyl-CoA(4-) + H+ + NADH <=> Butanoyl-CoA + NAD+ | cytosol | 1.3.8.1 | D817_RS05380 | -
succinate-semialdehyde dehydrogenase (NAD), reversible | H2O + NAD+ + Succinic semialdehyde <=> 2 H+ + NADH + Succinate | cytosol | 1.2.1.16, 1.2.1.24 | D817_RS00170 | -

Genes: budA, D817_RS03240, D817_RS05380, D817_RS09115, D817_RS09110, D817_RS09125, D817_RS09120, D817_RS03745, D817_RS00170

Subsystem: Butanoate metabolism